One subsystem of EMBL GEMs Cloacibacterium normanense DSM 15886, a genome-scale metabolic model of Cloacibacterium normanense DSM 15886: 4 reactions and 2 genes.
The model file names no subsystems; reactions are grouped by the subsystem or pathway that their identifiers have in BiGG, VMH, KEGG or MetaCyc, so a group may be only a fragment of its pathway.

- ATP + CoA + Hexadecanoate (n-C16:0) → AMP + Palmitoyl-CoA (n-C16:0CoA) + Diphosphate in the cytosol. Fatty acid  CoA ligase  hexadecanoate (EC 6.2.1.3), encoded by EB819_RS04805 [WP_069798940_1] or EB819_RS09700 [WP_069800564_1].
- ATP + CoA + Hexadecenoate (n-C16:1) → AMP + Hexadecenoyl-CoA (n-C16:1CoA) + Diphosphate in the cytosol. Fatty acid  CoA ligase  hexadecenoate, encoded by EB819_RS09700 [WP_069800564_1].
- ATP + CoA + Octadecanoate (n-C18:0) → AMP + Diphosphate + Stearoyl-CoA (n-C18:0CoA) in the cytosol. Fatty acid  CoA ligase  octadecanoate (EC 6.2.1.3), no gene assigned.
- ATP + CoA + Octadecenoate (n-C18:1) → AMP + Octadecenoyl-CoA (n-C18:1CoA) + Diphosphate in the cytosol. Fatty acid  CoA ligase  octadecenoate, encoded by EB819_RS09700 [WP_069800564_1].

Subsystem: Fatty acid activation